One subsystem of GCA_000011065.1 (dienerlab/2026_strain_course), a genome-scale metabolic model of an organism or community that the file does not name: 4 reactions and 7 genes.

- H2O + ATP -> H+ + ADP + Phosphate in the cytosol. ATP phosphohydrolase (protein-secreting) (EC 7.1.2.2), encoded by AE015928_1_1334 or AE015928_1_737 or AE015928_1_119 or AE015928_1_1326 or AE015928_1_823.
- ATP + NH3 + UTP -> 2 H+ + ADP + Phosphate + CTP in the cytosol. UTP:ammonia ligase(ADP-forming) (EC 6.3.4.2), encoded by AE015928_1_599.
- H2O + ATP + L-Glutamine + UTP -> 2 H+ + ADP + Phosphate + L-Glutamate + CTP in the cytosol. UTP:L-glutamine amido-ligase (ADP-forming) (EC 6.3.4.2), encoded by AE015928_1_599.
- 2 H+ + O2 + 2 NADH -> 2 H2O + 2 NAD in the cytosol. rxn13771 (EC 3.6.1.54), encoded by AE015928_1_3790.

Genes: AE015928_1_1334, AE015928_1_737, AE015928_1_119, AE015928_1_1326, AE015928_1_823, AE015928_1_599, AE015928_1_3790

Subsystem: UTP and CTP dephosphorylation II